One subsystem of SR_BR (itsamit/BovineGut), a genome-scale metabolic model of an organism or community that the file does not name: 6 reactions and 5 genes.
The model file names no subsystems; reactions are grouped by the subsystem or pathway that their identifiers have in BiGG, VMH, KEGG or MetaCyc, so a group may be only a fragment of its pathway.

1. 6-Amino-2-oxohexanoate cyclation
   2-Oxo-6-aminocaproate → delta1-Piperideine-2-carboxylate + H2O + H+  (c0sr)
   Genes: unknown gene

2. D-2,6-Diaminohexanoic acid 5,6-aminomutase, EC 5.4.3.4
   D-Lysine ⇌ 2,5-Diaminohexanoate  (c0sr)
   Genes: fig|6666666.1104745.peg.1463

3. N2 D 1 carboxylethyl L lysine NADP plus oxidoreductase L lysine forming, EC 1.5.1.16
   Lysopine + H2O + NADP ⇌ NADPH + Pyruvate + L-Lysine + H+  (c0sr)
   Genes: fig|6666666.1104745.peg.2742

4. L lysine carboxy lyase cadaverine forming, EC 4.1.1.18
   L-Lysine + H+ → Cadaverine + CO2  (c0sr)
   Genes: fig|6666666.1104745.peg.1553 or fig|6666666.1104745.peg.694

5. 6-Amino-2-oxohexanoate cyclation
   2-Oxo-6-aminocaproate → delta1-Piperideine-2-carboxylate + H2O + H+  (c0br)
   Genes: unknown gene

6. N2 D 1 carboxylethyl L lysine NADP plus oxidoreductase L lysine forming, EC 1.5.1.16
   Lysopine + H2O + NADP ⇌ NADPH + Pyruvate + L-Lysine + H+  (c0br)
   Genes: fig|6666666.1104739.peg.21

Genes: fig|6666666.1104745.peg.1553, fig|6666666.1104745.peg.694, fig|6666666.1104745.peg.1463, fig|6666666.1104745.peg.2742, fig|6666666.1104739.peg.21

Subsystem: Lysine degradation